output_orthofinder_from_HS (PaulineGHG/aucomana): tetrapyrrole biosynthesis II (from glycine)
Organism: an organism or community that the file does not name
3 reactions and 3 genes.

1. delta-aminolevulinic acid dehydratase
   2 5-aminolevulinate → 2 H2O + H+ + porphobilinogen  (cytosol)
   Genes: c0477

2. porphobilinogen deaminase
   4 porphobilinogen + H2O → preuroporphyrinogen + 4 ammonium  (cytosol)
   Genes: c4724

3. uroporphyrinogen-III synthase
   preuroporphyrinogen → H2O + uroporphyrinogen-III  (cytosol)
   Genes: c4723